microbacterium_CSC_031_model annotated_curated (pnnl-predictive-phenomics/concerto): genome-scale metabolic model of an organism or community that the file does not name
File new_model_gapfilled.xml in the GitHub repository pnnl-predictive-phenomics/concerto.

The model has 2369 reactions, 1651 metabolites and 0 genes. Metabolites by compartment: C_c 1108, C_e 274, C_p 253, periplasm 8, cytosol 8.
The model file names no subsystems; reactions are grouped by the subsystem or pathway that their identifiers have in BiGG, VMH, KEGG or MetaCyc, so a group may be only a fragment of its pathway.

Subsystems (reactions, genes):
- Exchange and demand reactions: 255, 0
- Transport: 195, 0
- Transport, Inner Membrane: 189, 0
- Fatty Acid Metabolism: 138, 0
- Alternate Carbon Metabolism: 116, 0
- Cofactor and Prosthetic Group Biosynthesis: 111, 0
- Nucleotide Salvage Pathway: 89, 0
- Glycerophospholipid metabolism: 87, 0
- Transport, Outer Membrane Porin: 77, 0
- Transport, Outer Membrane: 54, 0
- PHAs Metabolism: 53, 0
- Membrane Lipid Metabolism: 50, 0
- Transport, extracellular: 43, 0
- Cell Envelope Biosynthesis: 42, 0
- Inorganic Ion Transport and Metabolism: 37, 0
- Arginine and proline metabolism: 32, 0
- Amino Acid Metabolism: 31, 0
- Cholesterol degradation: 29, 0
- Murein Recycling: 26, 0
- Transport, ABC system: 24, 0
- Oxidative Phosphorylation: 24, 0
- Glycolysis / Gluconeogenesis: 23, 0
- Purine and Pyrimidine Biosynthesis: 22, 0
- Methionine Metabolism: 22, 0
- Valine, leucine, and isoleucine metabolism: 20, 0
- Tyrosine, Tryptophan, and Phenylalanine Metabolism: 20, 0
- Citric Acid Cycle: 19, 0
- Alternate Carbon and Nitrogen source, Amines and Polyamines Metabolism: 19, 0
- Alternate Carbon and Nitrogen source, Dipeptide Metabolism: 18, 0
- Threonine and Lysine Metabolism: 17, 0
- Transport, solvent extrusion: 17, 0
- Nitrogen metabolism: 14, 0
- Histidine metabolism: 14, 0
- Pyruvate metabolism: 13, 0
- Lipids: 13, 0
- Folate Metabolism: 12, 0
- Murein Biosynthesis: 12, 0
- Valine, leucine and isoleucine degradation: 11, 0
- Membrane Metabolism: 11, 0
- ATP-driven transport: 11, 0
- Glycine and Serine Metabolism: 11, 0
- Pentose phosphate pathway: 11, 0
- Amino acids and related molecules: 11, 0
- Butanoate metabolism: 10, 0
- Xenobiotic tolerance: 10, 0
- Cofactor and Prosthetic Group Metabolism: 10, 0
- Cysteine Metabolism: 9, 0
- Carbohydrates and related molecules: 9, 0
- Fatty acid synthesis: 9, 0
- Starch and sucrose metabolism: 8, 0
- Fatty acid activation: 8, 0
- Cell wall: 8, 0
- 4 hydroxyphenylacetate catabolism: 7, 0
- Alternate Carbon, Levulinate Metabolism: 7, 0
- Redox Metabolism: 7, 0
- Iron uptake and metabolism: 7, 0
- Mannan Metabolism: 7, 0
- Lipid Metabolism: 6, 0
- Aromatic Compounds Degradation, B Ketoadipate pathway: 6, 0
- Secondary transporters: 6, 0
- Sulfur metabolism: 6, 0
- Anaplerotic Reactions: 6, 0
- Nucleotide Metabolism: 5, 0
- Alanine and Aspartate Metabolism: 5, 0
- Heavy Metal Tolerance: 5, 0
- Tyrosine metabolism: 5, 0
- Fructose and mannose metabolism: 4, 0
- Reactions with no subsystem: 4, 0
- Lysine metabolism: 4, 0
- Fatty Acid Degradation: 4, 0
- Central Metabolism: 4, 0
- Xylan Metabolism: 4, 0
- Glutamate metabolism: 4, 0
- Vitamins and Cofactor Biosynthesis: 4, 0
- Glycolysis: 3, 0
- Other Amino Acid Metabolism: 3, 0
- Propanoate metabolism: 3, 0
- Nucleotides: 3, 0
- TCA cycle: 3, 0
- Tryptophan metabolism: 3, 0
- Glycine, serine and threonine metabolism: 3, 0
- Membrane bioenergetics: 3, 0
- Glyoxylate and dicarboxylate metabolism: 3, 0
- Phosphate and sulfur: 3, 0
- Cell Wall/Membrane/Envelope Metabolism: 3, 0
- Galactose metabolism: 3, 0
- Glyoxylate Metabolism: 3, 0
- Inositol phosphate metabolism: 3, 0
- NAD Metabolism: 3, 0
- Phenylalanine metabolism: 3, 0
- Pantothenate and CoA biosynthesis: 2, 0
- Methylglyoxal Metabolism: 2, 0
- Selenoamino acid metabolism: 2, 0
- Glycerolipid metabolism: 2, 0
- beta-Alanine metabolism: 2, 0
- Biomass and maintenance functions: 2, 0
- Aromatic Compound degradation: 2, 0
- ROS Detoxification: 2, 0
- Sulfite metabolism: 2, 0
- Folate biosynthesis: 2, 0
- Pyrimidine metabolism: 2, 0
- Riboflavin metabolism: 2, 0
- Pyrimidine catabolism: 2, 0
- PEP-dependent transporter: 2, 0
- Terpenoid backbone biosynthesis: 2, 0
- Glucan Metabolism: 2, 0
- Polyprenyl Metabolism: 2, 0
- Amino acid metabolism: Valine, Leucine and Isoleucine biosynthesis: 2, 0
- Channel-type facilitator: 2, 0
- Energy Production and Conversion: 2, 0
- Gluconeogenesis: 2, 0
- Vitamin B6 metabolism: 2, 0
- Pentose and glucuronate interconversions: 2, 0
- Benzoate degradation: 1, 0
- Urea cycle and metabolism of amino groups: 1, 0
- Aminosugars metabolism: 1, 0
- Coenzymes and prosthetic groups: 1, 0
- IMP Biosynthesis: 1, 0
- Lysine degradation: 1, 0
- Cell Envelope Biosynthesis, Cellulose Metabolism: 1, 0
- Phenylacetyl-CoA pathway: 1, 0
- Methane metabolism: 1, 0
- Cholesterol metabolism: 1, 0
- One carbon pool by folate: 1, 0
- Photorespiration/Glyoxylate Degredation: 1, 0
- Glutathione metabolism: 1, 0
- Teichoic acid biosynthesis: 1, 0
- Aromatic Compounds Degradation, Toluene Pathway: 1, 0
- Fatty acid elongation: 1, 0
- Laminarine Metabolism: 1, 0
- Inositol Metabolism: 1, 0
- Nicotinate and nicotinamide metabolism: 1, 0
- Purine metabolism: 1, 0
- Other: 1, 0
- NO3 transport: 1, 0
- Aromatic Acid Breakdown: 1, 0
- Ubiquinone and other terpenoid-quinone biosynthesis: 1, 0
- CoA Biosynthesis: 1, 0
- Translation: 1, 0
- Pyridoxine Metabolism: 1, 0
- Carbohydrate Metabolism: 1, 0
- Alanine, aspartate and glutamate metabolism: 1, 0
- Oxidoreduction of electron transfer metabolites: 1, 0
- Thiamine metabolism: 1, 0
- Aminosugar metabolism: 1, 0
- Peptidoglycan Metabolism: 1, 0
- Nucleotides and nucleic acids: 1, 0

Biomass reaction Biomass reaction: 0.000223 10-Formyltetrahydrofolate [C_c] + 0.513689 L-Alanine [C_c] + 0.000223 S-Adenosyl-L-methionine [C_c] + 0.295792 L-Arginine [C_c] + 0.241055 L-Asparagine [C_c] + 0.241055 L-Aspartate [C_c] + 54.1248 ATP [C_c] + 0.005205 Calcium [C_c] + 0.005205 Chloride [C_c] + 0.000576 Coenzyme A [C_c] + 0.0001 Co2+ [C_c] + 0.133508 CTP [C_c] + 0.000709 Copper [C_c] + 0.09158 L-Cysteine [C_c] + 0.026166 DATP [C_c] + 0.027017 DCTP [C_c] + 0.027017 DGTP [C_c] + 0.026166 DTTP [C_c] + 0.000223 Flavin adenine dinucleotide oxidized [C_c] + 0.006715 Fe2+ [C_c] + 0.007808 Iron (Fe3+) [C_c] + 0.26316 L-Glutamine [C_c] + 0.26316 L-Glutamate [C_c] + 0.612638 Glycine [C_c] + 0.001 Glycerol teichoic acid n45 unlinked unsubstituted [C_c] + 0.001 Glycerol teichoic acid n45 unlinked D ala substituted [C_c] + 0.001 Glycerol teichoic acid n45 unlinked glucose substituted [C_c] + 0.215096 GTP [C_c] + 48.6015 H2O [cytosol] + 0.094738 L-Histidine [C_c] + 0.290529 L-Isoleucine [C_c] + 0.195193 Potassium [C_c] + 0.450531 L-Leucine [C_c] + 5e-05 Lipoteichoic acid n24 linked glucose substituted [C_c] + 5e-05 Lipoteichoic acid n24 linked N acetyl D glucosamine [C_c] + 5e-05 Lipoteichoic acid n24 linked D alanine substituted [C_c] + 5e-05 Lipoteichoic acid n24 linked unsubstituted [C_c] + 0.343161 L-Lysine [C_c] + 0.153686 L-Methionine [C_c] + 0.008675 Magnesium [C_c] + 0.000223 5,10-Methylenetetrahydrofolate [C_c] + 0.000691 Manganese [C_c] + 0.0001 Menaquinol 8 [C_c] + 0.001831 Nicotinamide adenine dinucleotide [C_c] + 0.000447 Nicotinamide adenine dinucleotide phosphate [cytosol] + 0.01 Peptidoglycan subunit of Bacillus subtilis [C_c] + 0.185265 L-Phenylalanine [C_c] + 0.221055 L-Proline [C_c] + 0.000223 Pyridoxal 5'-phosphate [C_c] + 0.000223 Riboflavin C17H20N4O6 [C_c] + 0.215792 L-Serine [C_c] + 0.004338 Sulfate [C_c] + 0.000223 5,6,7,8-Tetrahydrofolate [C_c] + 0.000223 Thiamine diphosphate [C_c] + 0.253687 L-Threonine [C_c] + 0.056843 L-Tryptophan [C_c] + 0.137896 L-Tyrosine [C_c] + 0.144104 UTP [C_c] + 0.423162 L-Valine [C_c] + 0.000341 Zinc [C_c] => 53.95 ADP [C_c] + 53.95 H+ [cytosol] + 53.9457 Phosphate [C_c] + 0.773903 Diphosphate [C_c]